Genome-scale metabolic model for hepatocytes, iHepatocytes2322 (SysBioChalmers/EnzymeConstrained_humanModels): Metabolism of xenobiotics by cytochrome P450
Organism: an organism or community that the file does not name
131 reactions and 88 genes.

reaction | equation | compartment | EC | gene rule | PMID
HMR_6992 | benzo[a]pyrene + H+ + NADPH + O2 => benzo[a]pyrene-9,10-oxide + H2O + NADP+ | cytosol | 1.14.14.1 | CYP3A43 or CYP3A5 or CYP2C18 or CYP1B1 or CYP2C9 or CYP2C8 or CYP1A1 or CYP3A4 or CYP3A7 or CYP2C19 | -
HMR_6997 | benzo[a]pyrene-9,10-oxide => 9-hydroxybenzo[a]pyrene | cytosol | - | - | -
HMR_7000 | 9-hydroxybenzo[a]pyrene + H+ + NADPH + O2 => 9-hydroxybenzo[a]pyrene-4,5-oxide + H2O + NADP+ | cytosol | 1.14.14.1 | CYP3A43 or CYP3A5 or CYP2C18 or CYP1B1 or CYP2C9 or CYP2C8 or CYP1A1 or CYP3A4 or CYP3A7 or CYP2C19 | -
HMR_6993 | benzo[a]pyrene + H+ + NADPH + O2 => benzo[a]pyrene-7,8-oxide + H2O + NADP+ | cytosol | 1.14.14.1 | CYP3A43 or CYP3A5 or CYP2C18 or CYP1B1 or CYP2C9 or CYP2C8 or CYP1A1 or CYP3A4 or CYP3A7 or CYP2C19 | -
HMR_6996 | benzo[a]pyrene-7,8-oxide + H2O <=> benzo[a]pyrene-7,8-diol | cytosol | 3.3.2.9 | EPHX1 | -
HMR_6998 | benzo[a]pyrene-7,8-diol + GSH => 7,8-dihydro-7-hydroxy-8-S-glutathionyl-benzo[a]pyrene + H2O | cytosol | 2.5.1.18 | MGST1 or GSTO2 or GSTP1 or MGST2 or GSTM1 or GSTM5 or GSTO1 or GSTM4 or GSTA3 or GSTA5 or GSTK1 or GSTM2 or GSTA1 or GSTA2 | -
HMR_6999 | benzo[a]pyrene-7,8-diol + H+ + NADPH + O2 => benzo[a]pyrene-7,8-dihydrodiol-9,10-oxide + H2O + NADP+ | cytosol | 1.14.14.1 | CYP3A43 or CYP3A5 or CYP2C18 or CYP1B1 or CYP2C9 or CYP2C8 or CYP1A1 or CYP3A4 or CYP3A7 or CYP2C19 | -
HMR_6994 | benzo[a]pyrene + H+ + NADPH + O2 => benzo[a]pyrene-4,5-oxide + H2O + NADP+ | cytosol | 1.14.14.1 | CYP3A43 or CYP3A5 or CYP2C18 or CYP1B1 or CYP2C9 or CYP2C8 or CYP1A1 or CYP3A4 or CYP3A7 or CYP2C19 | -
HMR_6995 | 4,5-dihydro-4-hydroxy-5-S-glutathionyl-benzo[a]pyrene <=> benzo[a]pyrene-4,5-oxide + GSH | cytosol | 2.5.1.18 | MGST1 or GSTO2 or GSTP1 or MGST2 or GSTM1 or GSTM5 or GSTO1 or GSTM4 or GSTA3 or GSTA5 or GSTK1 or GSTM2 or GSTA1 or GSTA2 | -
HMR_7003 | (1R,2S)-naphthalene 1,2-oxide + GSH => (1R)-hydroxy-(2R)-glutathionyl-1,2-dihydronaphthalene | cytosol | 2.5.1.18 | MGST1 or GSTO2 or GSTP1 or MGST2 or GSTM1 or GSTM5 or GSTO1 or GSTM4 or GSTA3 or GSTA5 or GSTK1 or GSTM2 or GSTA1 or GSTA2 | -
HMR_7013 | (1S,2R)-naphthalene 1,2-oxide + GSH => (1S)-hydroxy-(2S)-glutathionyl-1,2-dihydronaphthalene | cytosol | 2.5.1.18 | MGST1 or GSTO2 or GSTP1 or MGST2 or GSTM1 or GSTM5 or GSTO1 or GSTM4 or GSTA3 or GSTA5 or GSTK1 or GSTM2 or GSTA1 or GSTA2 | -
HMR_7022 | aflatoxin B1-exo-8,9-epoxide + GSH => aflatoxin B1-exo-8,9-epoxide-GSH | cytosol | 2.5.1.18 | MGST1 or GSTO2 or GSTP1 or MGST2 or GSTM1 or GSTM5 or GSTO1 or GSTM4 or GSTA3 or GSTA5 or GSTK1 or GSTM2 or GSTA1 or GSTA2 | -
HMR_7029 | GSH + trichloroethene => hydrochloride + S-(1,2-dichlorovinyl)glutathione | cytosol | 2.5.1.18 | MGST1 or GSTO2 or GSTP1 or MGST2 or GSTM1 or GSTM5 or GSTO1 or GSTM4 or GSTA3 or GSTA5 or GSTK1 or GSTM2 or GSTA1 or GSTA2 | -
HMR_7041 | bromobenzene-3,4-oxide + GSH => 3,4-dihydro-3-hydroxy-4-S-glutathionyl bromobenzene | cytosol | 2.5.1.18 | MGST1 or GSTO2 or GSTP1 or MGST2 or GSTM1 or GSTM5 or GSTO1 or GSTM4 or GSTA3 or GSTA5 or GSTK1 or GSTM2 or GSTA1 or GSTA2 | -
HMR_7050 | bromobenzene-2,3-oxide + GSH => 2,3-dihydro-2-S-glutathionyl-3-hydroxy bromobenzene | cytosol | 2.5.1.18 | MGST1 or GSTO2 or GSTP1 or MGST2 or GSTM1 or GSTM5 or GSTO1 or GSTM4 or GSTA3 or GSTA5 or GSTK1 or GSTM2 or GSTA1 or GSTA2 | -
HMR_7079 | 1-nitronaphthalene-5,6-oxide + GSH => 1-nitro-5-hydroxy-6-glutathionyl-5,6-dihydronaphthalene | cytosol | 2.5.1.18 | MGST1 or GSTO2 or GSTP1 or MGST2 or GSTM1 or GSTM5 or GSTO1 or GSTM4 or GSTA3 or GSTA5 or GSTK1 or GSTM2 or GSTA1 or GSTA2 | -
HMR_7080 | 1-nitronaphthalene-5,6-oxide + GSH => 1-nitro-5-glutathionyl-6-hydroxy-5,6-dihydronaphthalene | cytosol | 2.5.1.18 | MGST1 or GSTO2 or GSTP1 or MGST2 or GSTM1 or GSTM5 or GSTO1 or GSTM4 or GSTA3 or GSTA5 or GSTK1 or GSTM2 or GSTA1 or GSTA2 | -
HMR_7083 | 1-nitronaphthalene-7,8-oxide + GSH => 1-nitro-7-hydroxy-8-glutathionyl-7,8-dihydronaphthalene | cytosol | 2.5.1.18 | MGST1 or GSTO2 or GSTP1 or MGST2 or GSTM1 or GSTM5 or GSTO1 or GSTM4 or GSTA3 or GSTA5 or GSTK1 or GSTM2 or GSTA1 or GSTA2 | -
HMR_7084 | 1-nitronaphthalene-7,8-oxide + GSH => 1-nitro-7-glutathionyl-8-hydroxy-7,8-dihydronaphthalene | cytosol | 2.5.1.18 | MGST1 or GSTO2 or GSTP1 or MGST2 or GSTM1 or GSTM5 or GSTO1 or GSTM4 or GSTA3 or GSTA5 or GSTK1 or GSTM2 or GSTA1 or GSTA2 | -
HMR_7089 | 2,2-dichloroacetaldehyde + GSH => S-(2,2-dichloro-1-hydroxy)ethyl glutathione | cytosol | 2.5.1.18 | MGST1 or GSTO2 or GSTP1 or MGST2 or GSTM1 or GSTM5 or GSTO1 or GSTM4 or GSTA3 or GSTA5 or GSTK1 or GSTM2 or GSTA1 or GSTA2 | -
HMR_7092 | 1,1-dichloroethylene epoxide + GSH => 2-(S-glutathionyl)acetyl chloride + hydrochloride | cytosol | 2.5.1.18 | MGST1 or GSTO2 or GSTP1 or MGST2 or GSTM1 or GSTM5 or GSTO1 or GSTM4 or GSTA3 or GSTA5 or GSTK1 or GSTM2 or GSTA1 or GSTA2 | -
HMR_7093 | 2-(S-glutathionyl)acetyl chloride + GSH => 2-(S-glutathionyl)acetyl glutathione + hydrochloride | cytosol | 2.5.1.18 | MGST1 or GSTO2 or GSTP1 or MGST2 or GSTM1 or GSTM5 or GSTO1 or GSTM4 or GSTA3 or GSTA5 or GSTK1 or GSTM2 or GSTA1 or GSTA2 | -
HMR_7095 | 2-(S-glutathionyl)acetyl glutathione + H2O => 2-S-glutathionyl acetate + GSH | cytosol | - | - | -
HMR_7097 | chloroacetyl chloride + GSH => hydrochloride + S-(2-chloroacetyl)glutathione | cytosol | 2.5.1.18 | MGST1 or GSTO2 or GSTP1 or MGST2 or GSTM1 or GSTM5 or GSTO1 or GSTM4 or GSTA3 or GSTA5 or GSTK1 or GSTM2 or GSTA1 or GSTA2 | -
HMR_7100 | 2-bromoacetaldehyde + GSH => hydrobromic acid + S-(formylmethyl)glutathione | cytosol | 2.5.1.18 | MGST1 or GSTO2 or GSTP1 or MGST2 or GSTM1 or GSTM5 or GSTO1 or GSTM4 or GSTA3 or GSTA5 or GSTK1 or GSTM2 or GSTA1 or GSTA2 | -
HMR_7106 | S-(formylmethyl)glutathione => S-(2-hydroxyethyl)glutathione | cytosol | - | - | -
HMR_7103 | 1,2-dibromoethane + GSH + H+ => glutathione episulfonium ion + 2 hydrobromic acid | cytosol | - | - | -
HMR_7104 | glutathione episulfonium ion + H2O => S-(2-hydroxyethyl)glutathione | cytosol | - | - | -
HMR_7094 | 2-(S-glutathionyl)acetyl chloride + H2O => 2-S-glutathionyl acetate | cytosol | - | - | -
HMR_7001 | H+ + NADPH + naphthalene + O2 => (1R,2S)-naphthalene 1,2-oxide + H2O + NADP+ | cytosol | 1.14.14.1 | CYP3A43 or CYP3A5 or CYP2C18 or CYP1B1 or CYP2C9 or CYP2C8 or CYP1A1 or CYP3A4 or CYP3A7 or CYP2C19 | -
HMR_7004 | (1R,2S)-naphthalene 1,2-oxide + H2O => 1,2-dihydronaphthalene-1,2-diol | cytosol | 3.3.2.9 | EPHX1 | -
HMR_7005 | 1,2-dihydronaphthalene-1,2-diol + NADP+ => H+ + NADPH + naphthalene-1,2-diol | cytosol | 1.3.1.20 | DHDH or AKR1C2 or AKR1C1 or AKR1C3 or AKR1C4 | -
HMR_7006 | naphthalene-1,2-diol => 1,2-naphthoquinone | cytosol | - | - | -
HMR_7007 | 1,2-dihydronaphthalene-1,2-diol + H+ + NADPH + O2 => 1,2-dihydroxy-3,4-epoxy-1,2,3,4-tetrahydronaphthalene + H2O + NADP+ | cytosol | - | - | -
HMR_7008 | (1R,2S)-naphthalene 1,2-oxide => 1-naphthol | cytosol | - | - | -
HMR_7009 | 1-naphthol => 1,4-dihydroxynaphthalene | cytosol | - | - | -
HMR_7010 | 1,4-dihydroxynaphthalene => 1,4-naphthoquinone | cytosol | - | - | -
HMR_7011 | (1R,2S)-naphthalene 1,2-oxide => 2-naphthol | cytosol | - | - | -
HMR_7012 | 2-naphthol + H+ + NADPH + O2 => H2O + NADP+ + naphthalene-1,2-diol | cytosol | - | - | -
HMR_7002 | H+ + NADPH + naphthalene + O2 => (1S,2R)-naphthalene 1,2-oxide + H2O + NADP+ | cytosol | 1.14.14.1 | CYP3A43 or CYP3A5 or CYP2C18 or CYP1B1 or CYP2C9 or CYP2C8 or CYP1A1 or CYP3A4 or CYP3A7 or CYP2C19 | -
HMR_7014 | (1S,2R)-naphthalene 1,2-oxide + H2O => 1,2-dihydronaphthalene-1,2-diol | cytosol | 3.3.2.9 | EPHX1 | -
HMR_7015 | (1S,2R)-naphthalene 1,2-oxide => 1-naphthol | cytosol | - | - | -
HMR_7016 | (1S,2R)-naphthalene 1,2-oxide => 2-naphthol | cytosol | - | - | -
HMR_7017 | aflatoxin B1 + H+ + NADPH + O2 => aflatoxin Q1 + H2O + NADP+ | cytosol | 1.14.14.1 | CYP3A43 or CYP3A5 or CYP2C18 or CYP1B1 or CYP2C9 or CYP2C8 or CYP1A1 or CYP3A4 or CYP3A7 or CYP2C19 | -
HMR_7018 | aflatoxin B1 + H+ + NADPH + O2 => aflatoxin M1 + H2O + NADP+ | cytosol | 1.14.14.1 | CYP1A2 | -
HMR_7019 | aflatoxin M1 + H+ + NADPH + O2 <=> aflatoxin M1-8,9-epoxide + H2O + NADP+ | cytosol | 1.14.14.1 | CYP3A43 or CYP3A5 or CYP2C18 or CYP1B1 or CYP2C9 or CYP2C8 or CYP1A1 or CYP3A4 or CYP3A7 or CYP2C19 | -
HMR_7020 | aflatoxin B1 + H+ + NADPH + O2 => aflatoxin B1-endo-8,9-epoxide + H2O + NADP+ | cytosol | 1.14.14.1 | CYP1A2 | -
HMR_7021 | aflatoxin B1 + H+ + NADPH + O2 => aflatoxin B1-exo-8,9-epoxide + H2O + NADP+ | cytosol | 1.14.14.1 | CYP3A43 or CYP3A5 or CYP2C18 or CYP1B1 or CYP2C9 or CYP2C8 or CYP1A1 or CYP3A4 or CYP3A7 or CYP2C19 | -
HMR_7023 | aflatoxin B1-exo-8,9-epoxide + H2O => aflatoxin B1 diol | cytosol | 3.3.2.9 | EPHX1 | -
HMR_7024 | aflatoxin B1 diol => aflatoxin B1 dialdehyde | cytosol | - | - | -
HMR_7025 | aflatoxin B1 dialdehyde => 1,2,3,4-tetrahydro-alpha,7-dihydroxy-beta-(hydroxymethyl)-9-methoxy-3,4-dioxocyclopenta[c][1]benzopyran-6-propanal | cytosol | 1.1.1.11 | AKR7A2 | -
HMR_7026 | 1,2,3,4-tetrahydro-alpha,7-dihydroxy-beta-(hydroxymethyl)-9-methoxy-3,4-dioxocyclopenta[c][1]benzopyran-6-propanal => 6-[2,3-dihydroxy-1-(hydroxymethyl)propyl]-1,2-dihydro-7-hydroxy-9-methoxy-cyclopenta[c][1]benzopyran-3,4-dione | cytosol | 1.1.1.11 | AKR7A2 | -
HMR_7027 | aflatoxin B1 dialdehyde => alpha-(1,2-dihydroxyethyl)-1,2,3,4-tetrahydro-7-hydroxy-9-methoxy-3,4-dioxocyclopenta[c][1]benzopyran-6-acetaldehyde | cytosol | 1.1.1.11 | AKR7A2 | -
HMR_7028 | alpha-(1,2-dihydroxyethyl)-1,2,3,4-tetrahydro-7-hydroxy-9-methoxy-3,4-dioxocyclopenta[c][1]benzopyran-6-acetaldehyde => 6-[2,3-dihydroxy-1-(hydroxymethyl)propyl]-1,2-dihydro-7-hydroxy-9-methoxy-cyclopenta[c][1]benzopyran-3,4-dione | cytosol | 1.1.1.11 | AKR7A2 | -
HMR_7030 | H+ + NADPH + O2 + trichloroethene => H2O + NADP+ + TAG epoxide | cytosol | 1.14.14.1 | CYP3A43 or CYP3A5 or CYP2C18 or CYP1B1 or CYP2C9 or CYP2C8 or CYP1A1 or CYP3A4 or CYP3A7 or CYP2C19 | -
HMR_7031 | TAG epoxide => dichloroacetyl chloride | cytosol | - | - | -
HMR_7032 | dichloroacetyl chloride => dichloroacetate | cytosol | - | - | -
HMR_7033 | H+ + NADPH + O2 + trichloroethene => chloral + H2O + NADP+ | cytosol | 1.14.14.1 | CYP3A43 or CYP3A5 or CYP2C18 or CYP1B1 or CYP2C9 or CYP2C8 or CYP1A1 or CYP3A4 or CYP3A7 or CYP2C19 | -
HMR_7034 | chloral + H2O => chloral hydrate | cytosol | - | - | -
HMR_7035 | chloral hydrate + NAD+ => H+ + NADH + trichloroacetate | cytosol | 1.2.1.5 | ALDH3B1 or ALDH3A1 or ALDH3B2 or ALDH1A3 | -
HMR_7037 | trichloroacetate => dichloroacetate | cytosol | - | - | -
HMR_7038 | chloral hydrate + H+ + NADH => H2O + NAD+ + trichloroethanol | cytosol | 1.1.1.1 | ADHFE1 or ADH6 or ADH1A or ADH7 or ADH1B or ADH5 or ADH4 or ADH1C | -
HMR_7036 | 2 H+ + 2 NADPH + 2 O2 + trichloroethanol => 3 H2O + 2 NADP+ + trichloroacetate | cytosol | 1.14.14.1 | CYP3A43 or CYP3A5 or CYP2C18 or CYP1B1 or CYP2C9 or CYP2C8 or CYP1A1 or CYP3A4 or CYP3A7 or CYP2C19 | -
HMR_7039 | trichloroethanol + UDP-glucuronate => trichloroethanol glucuronide + UDP | cytosol | 2.4.1.17 | UGT2B10 or UGT2A3 or UGT2B28 or UGT2B4 or UGT1A6 or UGT2B7 or UGT2A1 or UGT2B15 or UGT2B17 or UGT2B11 or UGT1A5 or UGT1A1 or UGT1A8 or UGT1A10 or UGT1A3 or UGT1A4 | -
HMR_7040 | bromobenzene + H+ + NADPH + O2 => bromobenzene-3,4-oxide + H2O + NADP+ | cytosol | 1.14.14.1 | CYP3A43 or CYP3A5 or CYP2C18 or CYP1B1 or CYP2C9 or CYP2C8 or CYP1A1 or CYP3A4 or CYP3A7 or CYP2C19 | -
HMR_7042 | bromobenzene-3,4-oxide + H2O => bromobenzene-3,4-dihydrodiol | cytosol | 3.3.2.9 | EPHX1 | -
HMR_7047 | bromobenzene-3,4-dihydrodiol => 4-bromocatechol | cytosol | - | - | -
HMR_7046 | 4-bromocatechol => 4-bromo-3,5-cyclohexadiene-1,2-dione | cytosol | - | - | -
HMR_7043 | bromobenzene-3,4-oxide => 4-bromophenol | cytosol | - | - | -
HMR_7044 | 4-bromophenol + H+ + NADPH + O2 => 4-bromophenol-2,3-epoxide + H2O + NADP+ | cytosol | 1.14.14.1 | CYP2E1 | -
HMR_7045 | 4-bromophenol-2,3-epoxide => 4-bromocatechol | cytosol | - | - | -
HMR_7048 | bromobenzene + H+ + NADPH + O2 <=> bromobenzene-2,3-oxide + H2O + NADP+ | cytosol | 1.14.14.1 | CYP3A43 or CYP3A5 or CYP2C18 or CYP1B1 or CYP2C9 or CYP2C8 or CYP1A1 or CYP3A4 or CYP3A7 or CYP2C19 | -
HMR_7049 | 2-bromophenol <=> bromobenzene-2,3-oxide | cytosol | - | - | -
HMR_7051 | bromobenzene-2,3-oxide + H2O => bromobenzene-2,3-dihydrodiol | cytosol | 3.3.2.9 | EPHX1 | -
HMR_7052 | 7,12-dimethylbenz[a]anthracene + H+ + NADPH + O2 => 1a,11b-dihydro-4,9-dimethylbenz[a]anthra[3,4-b]oxirene + H2O + NADP+ | cytosol | 1.14.14.1 | CYP1B1 | -
HMR_7055 | 1a,11b-dihydro-4,9-dimethylbenz[a]anthra[3,4-b]oxirene + H2O => trans-3,4-dihydro-3,4-dihydroxy-7,12-dimethylbenz[a]anthracene | cytosol | 3.3.2.9 | EPHX1 | -
HMR_7056 | H+ + NADPH + O2 + trans-3,4-dihydro-3,4-dihydroxy-7,12-dimethylbenz[a]anthracene => (1aalpha,2beta,3alpha,11calpha)-1a,2,3,11c-tetrahydro-6,11-dimethylbenzo[6,7]phenanthro[3,4-b]oxirene-2,3-diol + H2O + NADP+ | cytosol | 1.14.14.1 | CYP3A43 or CYP3A5 or CYP2C18 or CYP1B1 or CYP2C9 or CYP2C8 or CYP1A1 or CYP3A4 or CYP3A7 or CYP2C19 | -
HMR_7053 | 7,12-dimethylbenz[a]anthracene + H+ + NADPH + O2 => 7-hydroxymethyl-12-methylbenz[a]anthracene + H2O + NADP+ | cytosol | 1.14.14.1 | CYP3A43 or CYP3A5 or CYP2C18 or CYP1B1 or CYP2C9 or CYP2C8 or CYP1A1 or CYP3A4 or CYP3A7 or CYP2C19 | -
HMR_7057 | 7-hydroxymethyl-12-methylbenz[a]anthracene + PAPS => 7-hydroxymethyl-12-methylbenz[a]anthracene sulfate + PAP | cytosol | 2.8.2.14 | SULT2A1 | -
HMR_7054 | 7,12-dimethylbenz[a]anthracene + H+ + NADPH + O2 => 7,12-dimethylbenz[a]anthracene 5,6-oxide + H2O + NADP+ | cytosol | 1.14.14.1 | CYP3A43 or CYP3A5 or CYP2C18 or CYP1B1 or CYP2C9 or CYP2C8 or CYP1A1 or CYP3A4 or CYP3A7 or CYP2C19 | -
HMR_7058 | 7,12-dimethylbenz[a]anthracene 5,6-oxide + H2O => trans-5,6-dihydro-5,6-dihydroxy-7,12-dimethylbenz[a]anthracene | cytosol | 3.3.2.9 | EPHX1 | -
HMR_7059 | 4-(n-nitrosomethylamino)-1-(3-pyridyl)-1-butanone + H+ + NADPH => 4-(methylnitrosamino)-1-(3-pyridyl)-1-butanol + NADP+ | cytosol | 1.1.1.146, 1.1.1.184, 1.3.1.20 | DHDH or HSD11B1 or AKR1C2 or CBR1 or CBR3 or AKR1C1 or AKR1C3 or AKR1C4 | -
HMR_7063 | 4-(methylnitrosamino)-1-(3-pyridyl)-1-butanol + H+ + NADPH + O2 => 1-(methylnitrosoamino)-4-(3-pyridinyl)-1,4-butanediol + H2O + NADP+ | cytosol | - | - | -
HMR_7073 | 1-(methylnitrosoamino)-4-(3-pyridinyl)-1,4-butanediol => 5-(3-pyridyl)-2-hydroxytetrahydrofuran + N-nitrosomethanamine | cytosol | - | - | -
HMR_7074 | 5-(3-pyridyl)-2-hydroxytetrahydrofuran => gamma-hydroxy-3-pyridinebutanoate | cytosol | - | - | -
HMR_7064 | 4-(methylnitrosamino)-1-(3-pyridyl)-1-butanol + H+ + NADPH + O2 => alpha-[3-[(hydroxymethyl)nitrosoamino]propyl]-3-pyridinemethanol + H2O + NADP+ | cytosol | - | - | -
HMR_7077 | alpha-[3-[(hydroxymethyl)nitrosoamino]propyl]-3-pyridinemethanol => alpha-[3-(nitrosoamino)propyl]-3-pyridinemethanol + formaldehyde | cytosol | - | - | -
HMR_7075 | alpha-[3-(nitrosoamino)propyl]-3-pyridinemethanol => 1-(3-pyridinyl)-1,4-butanediol + nitrogen | cytosol | - | - | -
HMR_7076 | 1-(3-pyridinyl)-1,4-butanediol => gamma-hydroxy-3-pyridinebutanoate | cytosol | - | - | -
HMR_7065 | 4-(methylnitrosamino)-1-(3-pyridyl)-1-butanol + UDP-glucuronate => 4-(methylnitrosamino)-1-(3-pyridyl)-1-butanol glucuronide + UDP | cytosol | 2.4.1.17 | UGT2B10 or UGT2A3 or UGT2B28 or UGT2B4 or UGT1A6 or UGT2B7 or UGT2A1 or UGT2B15 or UGT2B17 or UGT2B11 or UGT1A5 or UGT1A1 or UGT1A8 or UGT1A10 or UGT1A3 or UGT1A4 | -
HMR_7066 | 4-(methylnitrosamino)-1-(3-pyridyl)-1-butanol + UDP-glucuronate => NNAL-N-glucuronide + UDP | cytosol | 2.4.1.17 | UGT2B10 or UGT2A3 or UGT2B28 or UGT2B4 or UGT1A6 or UGT2B7 or UGT2A1 or UGT2B15 or UGT2B17 or UGT2B11 or UGT1A5 or UGT1A1 or UGT1A8 or UGT1A10 or UGT1A3 or UGT1A4 | -
HMR_7067 | 4-(methylnitrosamino)-1-(3-pyridyl)-1-butanol => 4-(methylnitrosamino)-1-(3-pyridyl-N-oxide)-1-butanol | cytosol | - | - | -
HMR_7060 | 4-(n-nitrosomethylamino)-1-(3-pyridyl)-1-butanone + H+ + NADPH + O2 => 4-[(hydroxymethyl)nitrosoamino]-1-(3-pyridinyl)-1-butanone + H2O + NADP+ | cytosol | 1.14.14.1 | CYP3A43 or CYP3A5 or CYP2C18 or CYP1B1 or CYP2C9 or CYP2C8 or CYP1A1 or CYP3A4 or CYP3A7 or CYP2C19 | -
HMR_7068 | 4-[(hydroxymethyl)nitrosoamino]-1-(3-pyridinyl)-1-butanone => 4-(nitrosoamino)-1-(3-pyridinyl)-1-butanone + formaldehyde | cytosol | - | - | -
HMR_7069 | 4-(nitrosoamino)-1-(3-pyridinyl)-1-butanone => 4-hydroxy-1-(3-pyridinyl)-1-butanone + nitrogen | cytosol | - | - | -
HMR_7070 | 4-hydroxy-1-(3-pyridinyl)-1-butanone => 3-succinoylpyridine | cytosol | - | - | -
HMR_7061 | 4-(n-nitrosomethylamino)-1-(3-pyridyl)-1-butanone + H+ + NADPH + O2 => 4-hydroxy-4-(methylnitrosoamino)-1-(3-pyridinyl)-1-butanone + H2O + NADP+ | cytosol | 1.14.14.1 | CYP2D6 or CYP2E1 or CYP2A13 or CYP2A7 or CYP2A6 | -
HMR_7071 | 4-hydroxy-4-(methylnitrosoamino)-1-(3-pyridinyl)-1-butanone => 4-oxo-1-(3-pyridyl)-1-butanone + N-nitrosomethanamine | cytosol | - | - | -
HMR_7072 | 4-oxo-1-(3-pyridyl)-1-butanone => 3-succinoylpyridine | cytosol | - | - | -
HMR_7062 | 4-(n-nitrosomethylamino)-1-(3-pyridyl)-1-butanone => 4-(methylnitrosamino)-1-(1-oxido-3-pyridinyl)-1-butanone | cytosol | - | - | -
HMR_7078 | 1-nitronaphthalene + H+ + NADPH + O2 => 1-nitronaphthalene-5,6-oxide + H2O + NADP+ | cytosol | 1.14.14.1 | CYP3A43 or CYP3A5 or CYP2C18 or CYP1B1 or CYP2C9 or CYP2C8 or CYP1A1 or CYP3A4 or CYP3A7 or CYP2C19 | -
HMR_7081 | 1-nitronaphthalene-5,6-oxide + H2O => 1-nitro-5,6-dihydroxy-dihydronaphthalene | cytosol | 3.3.2.9 | EPHX1 | -
HMR_7082 | 1-nitronaphthalene + H+ + NADPH + O2 => 1-nitronaphthalene-7,8-oxide + H2O + NADP+ | cytosol | 1.14.14.1 | CYP3A43 or CYP3A5 or CYP2C18 or CYP1B1 or CYP2C9 or CYP2C8 or CYP1A1 or CYP3A4 or CYP3A7 or CYP2C19 | -
HMR_7085 | 1-nitronaphthalene => 1-nitrosonaphthalene | cytosol | - | - | -
HMR_7086 | 1-nitrosonaphthalene => N-hydroxy-1-aminonaphthalene | cytosol | - | - | -
HMR_7087 | N-hydroxy-1-aminonaphthalene => 1-naphthylamine | cytosol | - | - | -
HMR_7088 | 1,1-dichloroethylene + H+ + NADPH + O2 => 2,2-dichloroacetaldehyde + H2O + NADP+ | cytosol | 1.14.14.1 | CYP3A43 or CYP3A5 or CYP2C18 or CYP1B1 or CYP2C9 or CYP2C8 or CYP1A1 or CYP3A4 or CYP3A7 or CYP2C19 | -
HMR_7090 | 2,2-dichloroacetaldehyde + H2O => 2,2-dichloro-1,1-ethanediol | cytosol | - | - | -
HMR_7091 | 1,1-dichloroethylene + H+ + NADPH + O2 => 1,1-dichloroethylene epoxide + H2O + NADP+ | cytosol | 1.14.14.1 | CYP3A43 or CYP3A5 or CYP2C18 or CYP1B1 or CYP2C9 or CYP2C8 or CYP1A1 or CYP3A4 or CYP3A7 or CYP2C19 | -
HMR_7096 | 1,1-dichloroethylene + H+ + NADPH + O2 => chloroacetyl chloride + H2O + NADP+ | cytosol | 1.14.14.1 | CYP3A43 or CYP3A5 or CYP2C18 or CYP1B1 or CYP2C9 or CYP2C8 or CYP1A1 or CYP3A4 or CYP3A7 or CYP2C19 | -
HMR_7098 | chloroacetyl chloride + H2O => chloroacetic acid | cytosol | - | - | -
HMR_7099 | 1,2-dibromoethane + H+ + NADPH + O2 => 2-bromoacetaldehyde + H2O + hydrobromic acid + NADP+ | cytosol | 1.14.14.1 | CYP2E1 | -
HMR_7688 | PAPS + PNP => 4-nitrophenyl-sulfate + PAP | cytosol | 2.8.2.1 | SULT1A1 or SULT1A2 | -
HMR_8032 | debrisoquin + H+ + NADPH + O2 => 4-hydroxy-debrisoquine + H2O + NADP+ | cytosol | 1.14.13.- | CYP2C9 or CYP2C19 | -
HMR_8034 | H+ + NADPH + O2 + PNP => 4-nitrocatechol + H2O + NADP+ | cytosol | 1.14.13.- | CYP2E1 | -
HMR_8036 | H+ + lauric acid + NADPH + O2 => 12-hydroxydodecanoic acid + H2O + NADP+ | cytosol | 1.14.15.3 | CYP4A11 | -
HMR_8037 | H+ + myristic acid + NADPH + O2 => 14-hydroxytetradecanoic acid + H2O + NADP+ | cytosol | 1.14.15.3 | CYP4A11 | -
HMR_8038 | H+ + NADPH + O2 + palmitate => 16-hydroxyhexadecanoic acid + H2O + NADP+ | cytosol | 1.14.15.3 | CYP4A11 | -
HMR_8040 | coumarin + H+ + NADPH + O2 => H2O + NADP+ + umbelliferone | cytosol | 1.14.14.1 | CYP2A13 or CYP2A7 | -
HMR_8043 | antipyrine + H+ + NADPH + 0.5 O2 => edaravone + methanol + NADP+ | cytosol | 1.14.14.1 | CYP2C18 | -
HMR_8046 | H+ + NADPH + O2 + omeprazole => 5-hydroxy-omeprazole + H2O + NADP+ | cytosol | 1.14.13.- | CYP2C19 | -
HMR_8049 | H+ + NADPH + O2 + paclitaxel => 6-hydroxypaclitaxel + H2O + NADP+ | cytosol | 1.14.14.1 | CYP2C8 | -
HMR_8052 | H+ + NADPH + O2 + tolbutamide => 4-hydroxy-tolbutamide + H2O + NADP+ | cytosol | 1.14.13.- | CYP2C9 | -
HMR_8055 | H+ + NADPH + nifedipine + O2 => H2O + hydroxy-nifedipine + NADP+ | cytosol | 1.14.13.32 | CYP3A4 | -
HMR_8059 | ebastine + H+ + NADPH + O2 => H2O + hydroxylated-ebastine + NADP+ | endoplasmic reticulum | 1.14.14.1 | CYP4F12 | -
HMR_8596 | H+ + limonene + NADPH + O2 => (-)-trans-carveol + H2O + NADP+ | cytosol | 1.14.13.80 | CYP2C9 or CYP2C19 | -
HMR_8598 | H+ + limonene + NADPH + O2 => H2O + NADP+ + perillyl alcohol | cytosol | - | CYP2C9 or CYP2C19 | -
HMR_8601 | (+)-alpha-pinene + H+ + NADPH + O2 => alpha-pinene-oxide + H2O + NADP+ | cytosol | - | CYP2C9 or CYP2C19 | -
HMR_9569 | 4-nitrophenyl-phosphate + H2O => Pi + PNP | compartment s | 3.1.3.1, 3.1.3.2, 3.1.3.41 | ALDH3B1 or ACPP or ACP5 or ACP2 or ACP4 or ACP1 or PXYLP1 or ALPL or ACP6 or ALPP or ALPPL2 or ALPI or ALDH1A3 | -
HMR_6535 | H+ + H2O + hypochlorite <=> chloride + H2O2 | cytosol | 1.11.1.7 | PRDX6 or EPX or PXDNL or LPO | -
HMR_6536 | H+ + hypochlorite + nitrite <=> H2O + nitryl-chloride | cytosol | 1.11.1.7 | PRDX6 or EPX or PXDNL or LPO | -

Genes: CYP3A43, CYP3A5, CYP2C18, CYP1B1, CYP2C9, CYP2C8, CYP1A1, CYP3A4, CYP3A7, CYP2C19, MGST1, GSTO2, GSTP1, MGST2, GSTM1, GSTM5, GSTO1, GSTM4, GSTA3, GSTA5, GSTK1, GSTM2, GSTA1, GSTA2, EPHX1, DHDH, AKR1C2, AKR1C1, AKR1C3, AKR1C4, CYP1A2, AKR7A2, ALDH3B1, ALDH3A1, ALDH3B2, ALDH1A3, ADHFE1, ADH6, ADH1A, ADH7, ADH1B, ADH5, ADH4, ADH1C, UGT2B10, UGT2A3, UGT2B28, UGT2B4, UGT1A6, UGT2B7, UGT2A1, UGT2B15, UGT2B17, UGT2B11, UGT1A5, UGT1A1, UGT1A8, UGT1A10, UGT1A3, UGT1A4, CYP2E1, SULT2A1, HSD11B1, CBR1, CBR3, CYP2D6, CYP2A13, CYP2A7, CYP2A6, SULT1A1, SULT1A2, CYP4A11, CYP4F12, ACPP, ACP5, ACP2, ACP4, ACP1, PXYLP1, ALPL, ACP6, ALPP, ALPPL2, ALPI, PRDX6, EPX, PXDNL, LPO